BT (cumbof/muODE): sedoheptulose bisphosphate bypass
Organism: an organism or community that the file does not name
5 reactions and 6 genes.

1. D-fructose-1,6-bisphosphate D-glyceraldehyde-3-phosphate-lyase (glycerone-phosphate-forming), EC 4.1.2.13
   D-fructose-1,6-bisphosphate <=> Glycerone-phosphate + Glyceraldehyde3-phosphate  (cytosol)
   Genes: CP092641_1_3836 or CP092641_1_4397 or CP092641_1_4430

2. Sedoheptulose 1,7-bisphosphate D-glyceraldehyde-3-phosphate-lyase, EC 4.1.2.13
   Sedoheptulose 1,7-bisphosphate <=> Glycerone-phosphate + D-Erythrose4-phosphate  (cytosol)
   Genes: CP092641_1_3836 or CP092641_1_4397 or CP092641_1_4430

3. D-Fructose 1-phosphate D-glyceraldehyde-3-phosphate-lyase, EC 4.1.2.13
   D-fructose-1-phosphate <=> Glycerone-phosphate + D-Glyceraldehyde  (cytosol)
   Genes: CP092641_1_3836 or CP092641_1_4397 or CP092641_1_4430

4. beta-D-fructose-1,6-bisphosphate D-glyceraldehyde-3-phosphate-lyase (glycerone-phosphate-forming), EC 4.1.2.13
   1,6-di-O-phosphonato-beta-D-fructofuranose <=> Glycerone-phosphate + Glyceraldehyde3-phosphate  (cytosol)
   Genes: CP092641_1_3836 or CP092641_1_4397 or CP092641_1_4430

5. ATP:Sedoheptulose 7-phosphate 1-phosphotransferase, EC 2.7.1.11
   ATP + Sedoheptulose7-phosphate => H+ + ADP + Sedoheptulose 1,7-bisphosphate  (cytosol)
   Genes: CP092641_1_1239 or CP092641_1_3832 or CP092641_1_4811

Genes: CP092641_1_3836, CP092641_1_4397, CP092641_1_4430, CP092641_1_1239, CP092641_1_3832, CP092641_1_4811